Cardiolipin Biosynthesis CL(a-13:0/14:0/20:0/23:0) (SMP0309385)

Organism: Mus musculus
Category: Metabolite Pathway / Metabolic

Description
Cardiolipin (CL) is an important component of the inner mitochondrial membrane where it constitutes about 20% of the total lipid composition. It is essential for the optimal function of numerous enzymes that are involved in mitochondrial energy metabolism (Wikipedia). Cardiolipin biosynthesis occurs mainly in the mitochondria, but there also exists an alternative synthesis route for CDP-diacylglycerol that takes place in the endoplasmic reticulum. This second route may supplement this pathway. All membrane-localized enzymes are coloured dark green in the image. First, dihydroxyacetone phosphate (or glycerone phosphate) from glycolysis is used by the cytosolic enzyme glycerol-3-phosphate dehydrogenase [NAD(+)] to synthesize sn-glycerol 3-phosphate. Second, the mitochondrial outer membrane enzyme glycerol-3-phosphate acyltransferase esterifies an acyl-group to the sn-1 position of sn-glycerol 3-phosphate to form 1-acyl-sn-glycerol 3-phosphate (lysophosphatidic acid or LPA). Third, the enzyme 1-acyl-sn-glycerol-3-phosphate acyltransferase converts LPA into phosphatidic acid (PA or 1,2-diacyl-sn-glycerol 3-phosphate) by esterifying an acyl-group to the sn-2 position of the glycerol backbone. PA is then transferred to the inner mitochondrial membrane to continue cardiolipin synthesis. Fourth, magnesium-dependent phosphatidate cytidylyltransferase catalyzes the conversion of PA into CDP-diacylglycerol. Fifth, CDP-diacylglycerol--glycerol-3-phosphate 3-phosphatidyltransferase synthesizes phosphatidylglycerophosphate (PGP). Sixth, phosphatidylglycerophosphatase and protein-tyrosine phosphatase dephosphorylates PGP to form phosphatidylglycerol (PG). Last, cardiolipin synthase catalyzes the synthesis of cardiolipin by transferring a phosphatidyl group from a second CDP-diacylglycerol to PG. It requires a divalent metal cation cofactor.

Reactions among these elements
1. Dihydroxyacetone phosphate + NADH => Glycerol 3-phosphate + NAD; catalysed by Glycerol-3-phosphate dehydrogenase [NAD(+)], cytoplasmic (Gpd1)
2. Anteisotridecanoyl-CoA + Glycerol 3-phosphate => Coenzyme A + LysoPA(a-13:0/0:0); catalysed by Glycerol-3-phosphate acyltransferase

Proteins
Glycerol-3-phosphate dehydrogenase [NAD(+)], cytoplasmic (Gpd1, P13707); Glycerol-3-phosphate dehydrogenase [NAD(+)], cytoplasmic (Gpd1, Q5DTS5); 1-Acyl-sn-glycerol-3-phosphate acyltransferase epsilon (Agpat5, Q9D1E8); 1-acyl-sn-glycerol-3-phosphate acyltransferase epsilon (Agpat5, Q8CGN6); Phosphatidate cytidylyltransferase 2 (Cds2, Q99L43); Phosphatidate cytidylyltransferase 2 (Cds2, Q6NSU1); CDP-diacylglycerol--glycerol-3-phosphate 3-phosphatidyltransferase, mitochondrial (Pgs1, Q8BHF7); CDP-diacylglycerol--glycerol-3-phosphate 3-phosphatidyltransferase, mitochondrial (Pgs1, Q8R4R7); Phosphatidylglycerophosphatase and protein-tyrosine phosphatase 1 (Ptpmt1, Q66GT5); Phosphatidylglycerophosphatase and protein-tyrosine phosphatase 1 (Ptpmt1, Q9D622); Glycerol-3-phosphate acyltransferase; Cardiolipin synthase

Genes in the diagram
Gpam, Crls1

Metabolites
Anteisotridecanoyl-CoA; Coenzyme A; Cytidine monophosphate; Cytidine triphosphate; Dihydroxyacetone phosphate; Glycerol 3-phosphate; Hydrogen Ion; LysoPA(a-13:0/0:0); NAD; NADH; PG(16:0/16:0); Phosphate; Pyrophosphate; Tetradecanoyl-CoA ; Water

References
PMID 3027100, PMID 3755721, PMID 3015943, PMID 1721057, PMID 16682971, PMID 16141072